A KEGG organism pathway
Organism: Serratia plymuthica AS9 (Prokaryotes > Bacteria > Enterobacteria > Serratia)
Projected from a reference pathway through KEGG orthologs, so not all of it need apply to this organism.

Reaction sequence 1 (genes listed for only part of it)
1. 3,4-Dihydroxyphenylacetate => 2-Hydroxy-5-carboxymethylmuconate semialdehyde. Reaction R03303. No gene is listed for this step.
2. 2-Hydroxy-5-carboxymethylmuconate semialdehyde => 5-Carboxymethyl-2-hydroxymuconate. 2-Hydroxy-5-carboxymethylmuconate semialdehyde + NAD+ + H2O <=> 5-Carboxymethyl-2-hydroxymuconate + NADH + H+ (R04418, EC 1.2.1.60). Catalysed by 5-carboxymethyl-2-hydroxymuconic-semialdehyde dehydrogenase: SerAS9_0563.
3. 5-Carboxymethyl-2-hydroxymuconate <=> 5-Carboxy-2-oxohept-3-enedioate (R04379, EC 5.3.3.10). Catalysed by 5-carboxymethyl-2-hydroxymuconate isomerase: SerAS9_0565.
4. 5-Carboxy-2-oxohept-3-enedioate => 2-Hydroxyhepta-2,4-dienedioate. 5-Carboxy-2-oxohept-3-enedioate <=> 2-Hydroxyhepta-2,4-dienedioate + CO2 (R04380, EC 4.1.1.68). Catalysed by 5-oxopent-3-ene-1,2,5-tricarboxylate decarboxylase / 2-hydroxyhepta-2,4-diene-1,7-dioate isomerase: SerAS9_0561, SerAS9_0562.
5. 2-Hydroxyhepta-2,4-dienedioate => 2-Oxohept-3-enedioate. 2-Oxohept-3-enedioate <=> 2-Hydroxyhepta-2,4-dienedioate (R04134, EC 5.3.3.-). Catalysed by 5-oxopent-3-ene-1,2,5-tricarboxylate decarboxylase / 2-hydroxyhepta-2,4-diene-1,7-dioate isomerase: SerAS9_0561, SerAS9_0562.

Further reactions
2-Hydroxymuconate <=> gamma-Oxalocrotonate (R03966, EC 5.3.2.6). Catalysed by 4-oxalocrotonate tautomerase: SerAS9_3237, SerAS9_4844.
Acetaldehyde => Acetyl-CoA. Acetaldehyde + CoA + NAD+ <=> Acetyl-CoA + NADH + H+ (R00228, EC 1.2.1.10). Catalysed by acetaldehyde dehydrogenase / alcohol dehydrogenase: SerAS9_2734.
2-Hydroxy-5-methyl-cis,cis-muconate <=> 2-Oxo-5-methyl-cis-muconate (R05389, EC 5.3.2.6). Catalysed by 4-oxalocrotonate tautomerase: SerAS9_3237, SerAS9_4844.
trans-Cinnamate => cis-3-(3-Carboxyethenyl)-3,5-cyclohexadiene-1,2-diol. trans-Cinnamate + Oxygen + NADH + H+ <=> cis-3-(3-Carboxyethenyl)-3,5-cyclohexadiene-1,2-diol + NAD+ (R06783, EC 1.14.12.19). Catalysed by 3-phenylpropionate/trans-cinnamate dioxygenase ferredoxin reductase component: SerAS9_4169.
2-Oxo-2,3-dihydrofuran-5-acetate => 3-Oxoadipate. 2-Oxo-2,3-dihydrofuran-5-acetate + H2O <=> 3-Oxoadipate (R02991, EC 3.1.1.24). Catalysed by 3-oxoadipate enol-lactonase: SerAS9_1913, SerAS9_3107, SerAS9_4069.
3,4-Dihydroxybenzoate => 3-Carboxy-cis,cis-muconate. 3,4-Dihydroxybenzoate + Oxygen <=> 3-Carboxy-cis,cis-muconate (R01631, EC 1.13.11.3). Catalysed by protocatechuate 3,4-dioxygenase, alpha subunit: SerAS9_2485; protocatechuate 3,4-dioxygenase, beta subunit: SerAS9_2484.
3-Carboxy-cis,cis-muconate => 2-Carboxy-2,5-dihydro-5-oxofuran-2-acetate. 2-Carboxy-2,5-dihydro-5-oxofuran-2-acetate <=> 3-Carboxy-cis,cis-muconate (R03307, EC 5.5.1.2). Catalysed by 3-carboxy-cis,cis-muconate cycloisomerase: SerAS9_2488.
2-Carboxy-2,5-dihydro-5-oxofuran-2-acetate => 2-Oxo-2,3-dihydrofuran-5-acetate. 2-Carboxy-2,5-dihydro-5-oxofuran-2-acetate <=> 2-Oxo-2,3-dihydrofuran-5-acetate + CO2 (R03470, EC 4.1.1.44). Catalysed by 4-carboxymuconolactone decarboxylase: SerAS9_1444, SerAS9_2487, SerAS9_3325, SerAS9_3889.
4-Hydroxybenzoate => 3,4-Dihydroxybenzoate. 4-Hydroxybenzoate + Oxygen + NADPH + H+ <=> 3,4-Dihydroxybenzoate + NADP+ + H2O (R01298, EC 1.14.13.2). Catalysed by p-hydroxybenzoate 3-monooxygenase: SerAS9_2489.
Phenol => 4-Hydroxybenzoate. 4-Hydroxybenzoate <=> Phenol + CO2 (R01238, EC 4.1.1.61). Catalysed by flavin prenyltransferase: SerAS9_3525.
epsilon-Caprolactone => 6-Hydroxyhexanoic acid. epsilon-Caprolactone + H2O <=> 6-Hydroxyhexanoic acid (R03751, EC 3.1.1.17, 3.1.1.83). Catalysed by gluconolactonase: SerAS9_4138; epsilon-lactone hydrolase: SerAS9_1101.
4-Hydroxyphenylacetate => 3,4-Dihydroxyphenylacetate. 4-Hydroxyphenylacetate + Oxygen + NADH + H+ <=> 3,4-Dihydroxyphenylacetate + NAD+ + H2O (R02698, EC 1.14.14.9). Catalysed by 4-hydroxyphenylacetate 3-monooxygenase: SerAS9_0570; flavin reductase (NADH): SerAS9_0571.
(4R,7R)-4-Isopropenyl-7-methyl-2-oxo-oxepanone => (3R)-6-Hydroxy-3-isopropenyl-heptanoate. (4R,7R)-4-Isopropenyl-7-methyl-2-oxo-oxepanone + H2O <=> (3R)-6-Hydroxy-3-isopropenyl-heptanoate (R06390, EC 3.1.1.83). Catalysed by epsilon-lactone hydrolase: SerAS9_1101.
Phenylpropanoate => cis-3-(Carboxy-ethyl)-3,5-cyclo-hexadiene-1,2-diol. Phenylpropanoate + Oxygen + NADH + H+ <=> cis-3-(Carboxy-ethyl)-3,5-cyclo-hexadiene-1,2-diol + NAD+ (R06782, EC 1.14.12.19). Catalysed by 3-phenylpropionate/trans-cinnamate dioxygenase ferredoxin reductase component: SerAS9_4169.
1-Hydroxymethylnaphthalene => 1-Naphthaldehyde. 1-Hydroxymethylnaphthalene + NAD+ <=> 1-Naphthaldehyde + NADH + H+ (R06917, EC 1.1.1.1). Catalysed by S-(hydroxymethyl)glutathione dehydrogenase / alcohol dehydrogenase: SerAS9_1526; acetaldehyde dehydrogenase / alcohol dehydrogenase: SerAS9_2734; alcohol dehydrogenase, propanol-preferring: SerAS9_2383.
(2-Naphthyl)methanol => 2-Naphthaldehyde. (2-Naphthyl)methanol + NAD+ <=> 2-Naphthaldehyde + NADH + H+ (R06927, EC 1.1.1.1). Catalysed by S-(hydroxymethyl)glutathione dehydrogenase / alcohol dehydrogenase: SerAS9_1526; acetaldehyde dehydrogenase / alcohol dehydrogenase: SerAS9_2734; alcohol dehydrogenase, propanol-preferring: SerAS9_2383.

The pathway described above: Degradation of aromatic compounds - Serratia plymuthica AS9
KEGG pathway srr01220
Class: Pathway map

Microorganisms are known to be capable of degrading diverse chemical substances including man-made chemicals in the environment that are mostly aromatic compounds. This diagram illustrates combination patterns of reaction modules for biodegradation of aromatic compounds, consisting of three main types of ring dihydroxylation modules, followed by meta- or ortho-cleavage modules, together with an optional preprocessing module for converting methyl group to carboxyl group on the aromatic ring.
